Cardiolipin Biosynthesis CL(20:5(5Z,8Z,11Z,14Z,17Z)/22:5(7Z,10Z,13Z,16Z,19Z)/18:1(9Z)/20:3(11Z,14Z,17Z)) (SMP0341877)

Organism: Mus musculus
Category: Metabolite Pathway / Metabolic

Description:
Cardiolipin (CL) is an important component of the inner mitochondrial membrane where it constitutes about 20% of the total lipid composition. It is essential for the optimal function of numerous enzymes that are involved in mitochondrial energy metabolism (Wikipedia). Cardiolipin biosynthesis occurs mainly in the mitochondria, but there also exists an alternative synthesis route for CDP-diacylglycerol that takes place in the endoplasmic reticulum. This second route may supplement this pathway. All membrane-localized enzymes are coloured dark green in the image. First, dihydroxyacetone phosphate (or glycerone phosphate) from glycolysis is used by the cytosolic enzyme glycerol-3-phosphate dehydrogenase [NAD(+)] to synthesize sn-glycerol 3-phosphate. Second, the mitochondrial outer membrane enzyme glycerol-3-phosphate acyltransferase esterifies an acyl-group to the sn-1 position of sn-glycerol 3-phosphate to form 1-acyl-sn-glycerol 3-phosphate (lysophosphatidic acid or LPA). Third, the enzyme 1-acyl-sn-glycerol-3-phosphate acyltransferase converts LPA into phosphatidic acid (PA or 1,2-diacyl-sn-glycerol 3-phosphate) by esterifying an acyl-group to the sn-2 position of the glycerol backbone. PA is then transferred to the inner mitochondrial membrane to continue cardiolipin synthesis. Fourth, magnesium-dependent phosphatidate cytidylyltransferase catalyzes the conversion of PA into CDP-diacylglycerol. Fifth, CDP-diacylglycerol--glycerol-3-phosphate 3-phosphatidyltransferase synthesizes phosphatidylglycerophosphate (PGP). Sixth, phosphatidylglycerophosphatase and protein-tyrosine phosphatase dephosphorylates PGP to form phosphatidylglycerol (PG). Last, cardiolipin synthase catalyzes the synthesis of cardiolipin by transferring a phosphatidyl group from a second CDP-diacylglycerol to PG. It requires a divalent metal cation cofactor.

References:
PMID 3027100, PMID 3755721, PMID 3015943, PMID 1721057, PMID 16682971, PMID 16141072